One subsystem of Streptomyces_coelicolor_A3(2)_SEED_model (yw595/SEED), a genome-scale metabolic model of Streptomyces coelicolor A3(2): 10 reactions and 10 genes.

1. 1-Deoxy-D-xylulose-5-phosphate pyruvate-lyase (carboxylating), EC 2.2.1.7
   Pyruvate + H+ + Glyceraldehyde3-phosphate → CO2 + 1-deoxy-D-xylulose5-phosphate  (cytosol)
   Genes: (peg.5960) or (peg.6705)

2. 1-Deoxy-D-xylulose-5-phosphate isomeroreductase, EC 1.1.1.267
   NADP + 2-C-methyl-D-erythritol4-phosphate ⇌ NADPH + H+ + 1-deoxy-D-xylulose5-phosphate  (cytosol)
   Genes: peg.5643

3. isopentenyl-diphosphate:NAD(P)+ oxidoreductase, EC 1.17.1.2
   NADPH + H+ + 1-Hydroxy-2-methyl-2-butenyl 4-diphosphate → H2O + NADP + Isopentenyldiphosphate  (cytosol)
   Genes: peg.5013

4. Isopentenyl-diphosphate delta3-delta2-isomerase, EC 5.3.3.2
   Isopentenyldiphosphate ⇌ DMAPP  (cytosol)
   Genes: peg.6687

5. di-trans,poly-cis-Decaprenyl-diphosphate:isopentenyl-diphosphate, EC 2.5.1.31
   7 Isopentenyldiphosphate + trans,trans,cis-Geranylgeranyl diphosphate → 7 PPi + Bactoprenyl diphosphate  (cytosol)
   Genes: (peg.2474) or (peg.3815)

6. Farnesyl diphosphate:Isopentenyl diphosphate farnesyl transferase, EC 2.5.1.-
   Isopentenyldiphosphate + Farnesyldiphosphate → PPi + trans,trans,cis-Geranylgeranyl diphosphate  (cytosol)
   Genes: (peg.2474) or (peg.3815)

7. dimethyallyl diphosphate:NADP+ oxidoreductase, EC 1.17.1.2
   NADPH + H+ + 1-Hydroxy-2-methyl-2-butenyl 4-diphosphate → H2O + NADP + DMAPP  (cytosol)
   Genes: peg.5013

8. CTP: 2-C-Methyl-D-erythritol 4-phosphate cytidylyltransferase, EC 2.7.7.60
   CTP + 2-C-methyl-D-erythritol4-phosphate ⇌ PPi + 4--cytidine5-diphospho-2-C-methyl-D-erythritol  (cytosol)
   Genes: peg.4189

9. ATP: 4-(Cytidine 5'-diphospho)-2-C-methyl-D-erythritol, EC 2.7.1.148
   ATP + 4--cytidine5-diphospho-2-C-methyl-D-erythritol ⇌ ADP + 2-phospho-4--cytidine5-diphospho-2-C-methyl-D-erythritol  (cytosol)
   Genes: peg.3109

10. 2-Phospho-4-(cytidine 5'-diphospho)-2-C-methyl-D-erythritol, EC 4.6.1.12
   2-phospho-4--cytidine5-diphospho-2-C-methyl-D-erythritol ⇌ CMP + 2-C-methyl-D-erythritol2-4-cyclodiphosphate  (cytosol)
   Genes: peg.4190

Genes: peg.4190, peg.6687, peg.5960, peg.6705, peg.3109, peg.2474, peg.3815, peg.5013, peg.5643, peg.4189

Subsystem: Mevalonate Branch of Isoprenoid Biosynthesis